Cardiolipin Biosynthesis CL(i-13:0/i-16:0/i-14:0/i-24:0) (SMP0058346, PW059271)

Organism: Homo sapiens
Category: Disease

Description
Cardiolipin (CL) is an important component of the inner mitochondrial membrane where it constitutes about 20% of the total lipid composition. It is essential for the optimal function of numerous enzymes that are involved in mitochondrial energy metabolism. (Wikipedia) Cardiolipin biosynthesis occurs mainly in the mitochondria, but there also exists an alternative synthesis route for CDP-diacylglycerol that takes place in the endoplasmic reticulum. This second route may supplement this pathway. All membrane-localized enzymes are coloured dark green in the image. First, dihydroxyacetone phosphate (or glycerone phosphate) from glycolysis is used by the cytosolic enzyme glycerol-3-phosphate dehydrogenase [NAD(+)] to synthesize sn-glycerol 3-phosphate. Second, the mitochondrial outer membrane enzyme glycerol-3-phosphate acyltransferase esterifies an acyl-group to the sn-1 position of sn-glycerol 3-phosphate to form 1-acyl-sn-glycerol 3-phosphate (lysophosphatidic acid or LPA). Third, the enzyme 1-acyl-sn-glycerol-3-phosphate acyltransferase converts LPA into phosphatidic acid (PA or 1,2-diacyl-sn-glycerol 3-phosphate) by esterifying an acyl-group to the sn-2 position of the glycerol backbone. PA is then transferred to the inner mitochondrial membrane to continue cardiolipin synthesis. Fourth, magnesium-dependent phosphatidate cytidylyltransferase catalyzes the conversion of PA into CDP-diacylglycerol. Fifth, CDP-diacylglycerol--glycerol-3-phosphate 3-phosphatidyltransferase synthesizes phosphatidylglycerophosphate (PGP). Sixth, phosphatidylglycerophosphatase and protein-tyrosine phosphatase dephosphorylates PGP to form phosphatidylglycerol (PG). Last, cardiolipin synthase catalyzes the synthesis of cardiolipin by transferring a phosphatidyl group from a second CDP-diacylglycerol to PG. It requires a divalent metal cation cofactor. Newly synthesized cardiolipins undergo remodeling, a process carried out by the enzyme tafazzin. A mutated tafazzin gene disrupts this post-synthetic remodeling and causes Barth syndrome (BTHS), an X-linked human disease (PMID: 16973164). BTHS patients seem to lack acyl specificity and consequently, many potential cardiolipin species can exist (PMID: 16226238).

Reactions and transport
1. NADH + Dihydroxyacetone phosphate + Hydrogen Ion => NAD + Glycerol 3-phosphate; enzyme: Glycerol-3-phosphate dehydrogenase [NAD(+)], cytoplasmic (GPD1)
2. Isotridecanoyl-CoA + Glycerol 3-phosphate => Coenzyme A + LPA(i-13:0/0:0); enzyme: Glycerol-3-phosphate acyltransferase 1, mitochondrial (GPAM)
3. LPA(i-13:0/0:0) + Isohexadecanoyl-CoA => Coenzyme A + PA(i-13:0/i-16:0); enzyme: 1-acyl-sn-glycerol-3-phosphate acyltransferase epsilon (AGPAT5)
4. PA(i-13:0/i-16:0) + Cytidine triphosphate => CDP-DG(i-13:0/i-16:0) + Pyrophosphate; enzyme: Phosphatidate cytidylyltransferase 2 (CDS2); EC 2.7.7.41
5. CDP-DG(i-13:0/i-16:0) + Glycerol 3-phosphate => Cytidine monophosphate + PGP(i-13:0/i-16:0); enzyme: CDP-diacylglycerol--glycerol-3-phosphate 3-phosphatidyltransferase, mitochondrial (PGS1); EC 2.7.8.5
6. Water + PGP(i-13:0/i-16:0) => PG(i-13:0/i-16:0) + Phosphate; enzyme: Phosphatidylglycerophosphatase and protein-tyrosine phosphatase 1 (PTPMT1)
7. PG(i-13:0/i-16:0) + CDP-DG(i-14:0/i-24:0) => Cytidine monophosphate + CL(i-13:0/i-16:0/i-14:0/i-24:0); enzyme: Cardiolipin synthase (CRLS1)

Linked pathways
Glycolysis via Dihydroxyacetone phosphate

Proteins
Phosphatidate cytidylyltransferase 2 (CDS2, O95674); Cardiolipin synthase (CRLS1, Q9UJA2); CDP-diacylglycerol--glycerol-3-phosphate 3-phosphatidyltransferase, mitochondrial (PGS1, Q32NB8); Glycerol-3-phosphate acyltransferase 1, mitochondrial (GPAM, Q9HCL2); Glycerol-3-phosphate dehydrogenase [NAD(+)], cytoplasmic (GPD1, P21695); Phosphatidylglycerophosphatase and protein-tyrosine phosphatase 1 (PTPMT1, Q8WUK0); 1-acyl-sn-glycerol-3-phosphate acyltransferase epsilon (AGPAT5, Q9NUQ2)

Metabolites
CDP-DG(i-13:0/i-16:0); CDP-DG(i-14:0/i-24:0); CL(i-13:0/i-16:0/i-14:0/i-24:0); Coenzyme A; Cytidine monophosphate; Cytidine triphosphate; Dihydroxyacetone phosphate; Glycerol 3-phosphate; Hydrogen Ion; Isohexadecanoyl-CoA; Isotridecanoyl-CoA; LPA(i-13:0/0:0); NAD; NADH; PA(i-13:0/i-16:0); PG(i-13:0/i-16:0); PGP(i-13:0/i-16:0); Phosphate; Pyrophosphate; Water

References
PMID 16678169, PMID 21173190, PMID 22409430, PMID 18238778, PMID 16460752, PMID 24549054, PMID 7772607, PMID 14702039, PMID 17974005